Pathway: Peptidoglycan biosynthesis - Rickettsia prowazekii Rp22
KEGG pathway rpq00550
Organism: Rickettsia prowazekii Rp22 (Prokaryotes > Bacteria > Alphaproteobacteria > Rickettsia)
Derived from the reference map by orthology, which does not show that the pathway is active here.
Class: Metabolism > Glycan biosynthesis and metabolism

Reactions:
  UDP-N-acetyl-alpha-D-glucosamine => UDP-N-acetyl-3-(1-carboxyvinyl)-D-glucosamine. Phosphoenolpyruvate + UDP-N-acetyl-alpha-D-glucosamine <=> UDP-N-acetyl-3-(1-carboxyvinyl)-D-glucosamine + Orthophosphate (R00660, EC 2.5.1.7). Catalysed by UDP-N-acetylglucosamine 1-carboxyvinyltransferase: murA (rpr22_CDS557).
  UDP-N-acetyl-3-(1-carboxyvinyl)-D-glucosamine => UDP-N-acetylmuramate. UDP-N-acetylmuramate + NAD+ <=> UDP-N-acetyl-3-(1-carboxyvinyl)-D-glucosamine + NADH + H+ (R03191, EC 1.3.1.98). Catalysed by UDP-N-acetylmuramate dehydrogenase: murB (rpr22_CDS242).
  UDP-N-acetylmuramate => UDP-N-acetylmuramoyl-L-alanine. ATP + UDP-N-acetylmuramate + L-Alanine <=> ADP + Orthophosphate + UDP-N-acetylmuramoyl-L-alanine (R03193, EC 6.3.2.8). Catalysed by UDP-N-acetylmuramate--alanine ligase: murC (rpr22_CDS241).
  UDP-N-acetylmuramoyl-L-alanine => UDP-N-acetylmuramoyl-L-alanyl-D-glutamate. ATP + UDP-N-acetylmuramoyl-L-alanine + D-Glutamate <=> ADP + Orthophosphate + UDP-N-acetylmuramoyl-L-alanyl-D-glutamate (R02783, EC 6.3.2.9). Catalysed by UDP-N-acetylmuramoylalanine--D-glutamate ligase: murD (rpr22_CDS400).
  UDP-N-acetylmuramoyl-L-alanyl-gamma-D-glutamyl-L-lysine + D-Alanyl-D-alanine => UDPMurNAc(oyl-L-Ala-D-gamma-Glu-L-Lys-D-Ala-D-Ala). ATP + UDP-N-acetylmuramoyl-L-alanyl-gamma-D-glutamyl-L-lysine + D-Alanyl-D-alanine <=> ADP + Orthophosphate + UDPMurNAc(oyl-L-Ala-D-gamma-Glu-L-Lys-D-Ala-D-Ala) (R04573, EC 6.3.2.10). Catalysed by UDP-N-acetylmuramoyl-tripeptide--D-alanyl-D-alanine ligase: murF (rpr22_CDS572).
  UDPMurNAc(oyl-L-Ala-D-gamma-Glu-L-Lys-D-Ala-D-Ala) + di-trans,poly-cis-Undecaprenyl phosphate => MurAc(oyl-L-Ala-D-gamma-Glu-L-Lys-D-Ala-D-Ala)-diphospho-undecaprenol. UDPMurNAc(oyl-L-Ala-D-gamma-Glu-L-Lys-D-Ala-D-Ala) + di-trans,poly-cis-Undecaprenyl phosphate <=> UMP + MurAc(oyl-L-Ala-D-gamma-Glu-L-Lys-D-Ala-D-Ala)-diphospho-undecaprenol (R05629, EC 2.7.8.13). Catalysed by phospho-N-acetylmuramoyl-pentapeptide-transferase: mraY1 (rpr22_CDS571).
  MurAc(oyl-L-Ala-D-gamma-Glu-L-Lys-D-Ala-D-Ala)-diphospho-undecaprenol => Undecaprenyl-diphospho-N-acetylmuramoyl-(N-acetylglucosamine)-L-alanyl-gamma-D-glutamyl-L-lysyl-D-alanyl-D-alanine. MurAc(oyl-L-Ala-D-gamma-Glu-L-Lys-D-Ala-D-Ala)-diphospho-undecaprenol + UDP-N-acetyl-alpha-D-glucosamine <=> Undecaprenyl-diphospho-N-acetylmuramoyl-(N-acetylglucosamine)-L-alanyl-gamma-D-glutamyl-L-lysyl-D-alanyl-D-alanine + UDP (R05662, EC 2.4.1.227). Catalysed by UDP-N-acetylglucosamine--N-acetylmuramyl-(pentapeptide) pyrophosphoryl-undecaprenol N-acetylglucosamine transferase: murG (rpr22_CDS402).
  UDP-N-acetylmuramoyl-L-alanyl-D-glutamate => UDP-N-acetylmuramoyl-L-alanyl-gamma-D-glutamyl-meso-2,6-diaminopimelate. ATP + UDP-N-acetylmuramoyl-L-alanyl-D-glutamate + meso-2,6-Diaminoheptanedioate <=> ADP + Orthophosphate + UDP-N-acetylmuramoyl-L-alanyl-gamma-D-glutamyl-meso-2,6-diaminopimelate (R02788, EC 6.3.2.13). Catalysed by UDP-N-acetylmuramoyl-L-alanyl-D-glutamate--2,6-diaminopimelate ligase: murE (rpr22_CDS573).
  UDP-N-acetylmuramoyl-L-alanyl-gamma-D-glutamyl-meso-2,6-diaminopimelate + D-Alanyl-D-alanine => UDP-N-acetylmuramoyl-L-alanyl-D-glutamyl-6-carboxy-L-lysyl-D-alanyl-D-alanine. ATP + UDP-N-acetylmuramoyl-L-alanyl-gamma-D-glutamyl-meso-2,6-diaminopimelate + D-Alanyl-D-alanine <=> ADP + Orthophosphate + UDP-N-acetylmuramoyl-L-alanyl-D-glutamyl-6-carboxy-L-lysyl-D-alanyl-D-alanine (R04617, EC 6.3.2.10). Catalysed by UDP-N-acetylmuramoyl-tripeptide--D-alanyl-D-alanine ligase: murF.
  UDP-N-acetylmuramoyl-L-alanyl-D-glutamyl-6-carboxy-L-lysyl-D-alanyl-D-alanine + di-trans,poly-cis-Undecaprenyl phosphate => Undecaprenyl-diphospho-N-acetylmuramoyl-L-alanyl-D-glutamyl-meso-2,6-diaminopimeloyl-D-alanyl-D-alanine. UDP-N-acetylmuramoyl-L-alanyl-D-glutamyl-6-carboxy-L-lysyl-D-alanyl-D-alanine + di-trans,poly-cis-Undecaprenyl phosphate <=> UMP + Undecaprenyl-diphospho-N-acetylmuramoyl-L-alanyl-D-glutamyl-meso-2,6-diaminopimeloyl-D-alanyl-D-alanine (R05630, EC 2.7.8.13). Catalysed by phospho-N-acetylmuramoyl-pentapeptide-transferase: mraY1.
  Undecaprenyl-diphospho-N-acetylmuramoyl-L-alanyl-D-glutamyl-meso-2,6-diaminopimeloyl-D-alanyl-D-alanine => Undecaprenyl-diphospho-N-acetylmuramoyl-(N-acetylglucosamine)-L-alanyl-D-glutamyl-meso-2,6-diaminopimeloyl-D-alanyl-D-alanine. Undecaprenyl-diphospho-N-acetylmuramoyl-L-alanyl-D-glutamyl-meso-2,6-diaminopimeloyl-D-alanyl-D-alanine + UDP-N-acetyl-alpha-D-glucosamine <=> Undecaprenyl-diphospho-N-acetylmuramoyl-(N-acetylglucosamine)-L-alanyl-D-glutamyl-meso-2,6-diaminopimeloyl-D-alanyl-D-alanine + UDP (R05032, EC 2.4.1.227). Catalysed by UDP-N-acetylglucosamine--N-acetylmuramyl-(pentapeptide) pyrophosphoryl-undecaprenol N-acetylglucosamine transferase: murG.
  UDP-N-acetyl-3-(1-carboxyvinyl)-D-glucosamine => UDP-N-acetylmuramate. UDP-N-acetylmuramate + NADP+ <=> UDP-N-acetyl-3-(1-carboxyvinyl)-D-glucosamine + NADPH + H+ (R03192, EC 1.3.1.98). Catalysed by UDP-N-acetylmuramate dehydrogenase: murB.
  D-Alanine <=> D-Alanyl-D-alanine. ATP + 2 D-Alanine <=> ADP + Orthophosphate + D-Alanyl-D-alanine (R01150, EC 6.3.2.4). Catalysed by D-alanine-D-alanine ligase: ddlB (rpr22_CDS243).
  trans,trans-Farnesyl diphosphate => di-trans,poly-cis-Undecaprenyl diphosphate. trans,trans-Farnesyl diphosphate + 8 Isopentenyl diphosphate <=> di-trans,poly-cis-Undecaprenyl diphosphate + 8 Diphosphate (R06447, EC 2.5.1.31). Catalysed by undecaprenyl diphosphate synthase: uppS (rpr22_CDS415).

Other genes on the map:
  mrcA (rpr22_CDS788): Penicillin-binding protein 1A [K05366; EC 2.4.99.28, 3.4.16.4]
  pbpA1 (rpr22_CDS543): Penicillin-binding protein [K05515; EC 3.4.16.4]
  pbpA2 (rpr22_CDS545): Penicillin-binding protein [K03587; EC 3.4.16.4]
  dacF (rpr22_CDS379): Penicillin-binding protein dacF precursor [K07258; EC 3.4.16.4]
